Pathway: 2-Oxocarboxylic acid metabolism - Saccharothrix hoggarensis
KEGG pathway shog01210
Organism: Saccharothrix hoggarensis (Prokaryotes > Bacteria > Actinomycetota > Saccharothrix)
Projected from a reference pathway through KEGG orthologs, so not all of it need apply to this organism.
Only part of this genome's gene assignments is listed here.
Class: Pathway map

Reactions:
  Pyruvate => (S)-2-Acetolactate. (S)-2-Acetolactate + CO2 <=> 2 Pyruvate (R00226, EC 2.2.1.6). Catalysed by acetolactate synthase I/III small subunit: ilvN (ACRAKH_28420).
  2-Oxobutanoate => (S)-2-Aceto-2-hydroxybutanoate. Pyruvate + 2-Oxobutanoate <=> (S)-2-Aceto-2-hydroxybutanoate + CO2 (R08648, EC 2.2.1.6). Catalysed by acetolactate synthase I/III small subunit: ilvN.
  N-Acetyl-L-glutamate => N-Acetyl-L-glutamate 5-phosphate. ATP + N-Acetyl-L-glutamate <=> ADP + N-Acetyl-L-glutamate 5-phosphate (R02649, EC 2.7.2.8). Catalysed by acetylglutamate kinase: argB (ACRAKH_25400).
  N-Acetyl-L-glutamate 5-phosphate => N-Acetyl-L-glutamate 5-semialdehyde. N-Acetyl-L-glutamate 5-semialdehyde + Orthophosphate + NADP+ <=> N-Acetyl-L-glutamate 5-phosphate + NADPH + H+ (R03443, EC 1.2.1.38). Catalysed by N-acetyl-gamma-glutamyl-phosphate reductase: argC (ACRAKH_25410).
  (R)-2-Methylmalate => 2-Methylmaleate. (R)-2-Methylmalate <=> 2-Methylmaleate + H2O (R03896, EC 4.2.1.35). Catalysed by 3-isopropylmalate/(R)-2-methylmalate dehydratase small subunit: leuD (ACRAKH_28310).
  2-Methylmaleate => D-erythro-3-Methylmalate. 2-Methylmaleate + H2O <=> D-erythro-3-Methylmalate (R03898, EC 4.2.1.35). Catalysed by 3-isopropylmalate/(R)-2-methylmalate dehydratase small subunit: leuD.
  Isocitrate => Oxalosuccinate. Isocitrate + NADP+ <=> Oxalosuccinate + NADPH + H+ (R01899, EC 1.1.1.42). Catalysed by isocitrate dehydrogenase: ACRAKH_31305.
  Oxalosuccinate => 2-Oxoglutarate. Oxalosuccinate <=> 2-Oxoglutarate + CO2 (R00268, EC 1.1.1.42). Catalysed by isocitrate dehydrogenase: ACRAKH_31305.
  Isocitrate => 2-Oxoglutarate. Isocitrate + NADP+ <=> 2-Oxoglutarate + CO2 + NADPH + H+ (R00267, EC 1.1.1.42). Catalysed by isocitrate dehydrogenase: ACRAKH_31305.
  alpha-Isopropylmalate => 2-Isopropylmaleate. alpha-Isopropylmalate <=> 2-Isopropylmaleate + H2O (R03968, EC 4.2.1.33). Catalysed by 3-isopropylmalate/(R)-2-methylmalate dehydratase small subunit: leuD.
  2-Isopropylmaleate => (2R,3S)-3-Isopropylmalate. (2R,3S)-3-Isopropylmalate <=> 2-Isopropylmaleate + H2O (R04001, EC 4.2.1.33). Catalysed by 3-isopropylmalate/(R)-2-methylmalate dehydratase small subunit: leuD.
  2-Oxoglutarate => Succinyl-CoA. 2-Oxoglutarate + CoA + NAD+ <=> Succinyl-CoA + CO2 + NADH + H+ (R08549, EC 1.2.1.105). Catalysed by dihydrolipoyl dehydrogenase: lpdA (ACRAKH_07630), lpdA (ACRAKH_29310).
  2-Oxoadipate => Glutaryl-CoA. 2-Oxoadipate + CoA + NAD+ <=> Glutaryl-CoA + CO2 + NADH + H+ (R01933, EC 1.2.1.-). Catalysed by dihydrolipoyl dehydrogenase: lpdA.
  2-Oxoadipate <=> L-2-Aminoadipate. L-2-Aminoadipate + 2-Oxoglutarate <=> 2-Oxoadipate + L-Glutamate (R01939, EC 2.6.1.39). Catalysed by 2-aminoadipate transaminase: ACRAKH_25610.
  Pyruvate => Acetyl-CoA. Pyruvate + CoA + NAD+ <=> Acetyl-CoA + CO2 + NADH + H+ (R00209, EC 1.2.1.104). Catalysed by pyruvate dehydrogenase E1 component: aceE (ACRAKH_07505); dihydrolipoyl dehydrogenase: lpdA.
  3-Methyl-2-oxobutanoic acid => 2-Methylpropanoyl-CoA. 3-Methyl-2-oxobutanoic acid + CoA + NAD+ <=> 2-Methylpropanoyl-CoA + CO2 + NADH + H+ (R01210, EC 1.2.1.25). Catalysed by 2-oxoisovalerate dehydrogenase E1 component subunit alpha: pdhA (ACRAKH_15400), pdhA (ACRAKH_34230); dihydrolipoyl dehydrogenase: lpdA.
  (S)-3-Methyl-2-oxopentanoic acid => (S)-2-Methylbutanoyl-CoA. (S)-3-Methyl-2-oxopentanoic acid + CoA + NAD+ <=> (S)-2-Methylbutanoyl-CoA + CO2 + NADH + H+ (R03171, EC 1.2.1.25). Catalysed by 2-oxoisovalerate dehydrogenase E1 component subunit alpha: pdhA; dihydrolipoyl dehydrogenase: lpdA.
  alpha-Isopropylmalate => (2R,3S)-3-Isopropylmalate. (2R,3S)-3-Isopropylmalate <=> alpha-Isopropylmalate (R10170, EC 4.2.1.33). Catalysed by 3-isopropylmalate/(R)-2-methylmalate dehydratase small subunit: leuD.
  4-Methyl-2-oxopentanoate => 3-Methylbutanoyl-CoA. 4-Methyl-2-oxopentanoate + CoA + NAD+ <=> 3-Methylbutanoyl-CoA + CO2 + NADH + H+ (R01651, EC 1.2.1.25). Catalysed by 2-oxoisovalerate dehydrogenase E1 component subunit alpha: pdhA; dihydrolipoyl dehydrogenase: lpdA.
  L-Alanine <=> Pyruvate. L-Alanine + Glyoxylate <=> Pyruvate + Glycine (R00369, EC 2.6.1.-). Catalysed by 2-aminoadipate transaminase: ACRAKH_25610.
